Phosphatidylcholine Biosynthesis PC(22:0/20:3(5Z,8Z,11Z)) (SMP0014810, PW015681)

Organism: Homo sapiens
Category: Metabolic

Description
Phosphatidylcholines (PC) are a class of phospholipids that incorporate a phosphocholine headgroup into a diacylglycerol backbone. They are the most abundant phospholipid in eukaryotic cell membranes and has both structural and signalling roles. In eukaryotes, there exist two phosphatidylcholine biosynthesis pathways: the Kennedy pathway and the methylation pathway. The Kennedy pathway begins with the direct phosphorylation of free choline into phosphocholine followed by conversion into CDP-choline and subsequently phosphatidylcholine. It is the major synthesis route in animals. The methylation pathway involves the 3 successive methylations of phosphatidylethanolamine to form phosphatidylcholine. The first reaction of the Kennedy pathway involves the cytosol-localized enzyme choline/ethanolamine kinase catalyzing the conversion of choline into phosphocholine. Second, choline-phosphate cytidylyltransferase, localized to the endoplasmic reticulum membrane, catalyzes the conversion of phosphocholine to CDP-choline. Last, choline/ethanolaminephosphotransferase catalyzes phosphatidylcholine biosynthesis from CDP-choline. It requires either magnesium or manganese ions as cofactors. A parallel Kennedy pathway forms phosphatidylethanolamine from ethanolamine - the only difference being a different enzyme, ethanolamine-phosphate cytidylyltransferase, catalyzing the second step. Phosphatidylethanolamine is also synthesized from phosphatidylserine in the mitochondrial membrane by phosphatidylserine decarboxylase. Phosphatidylethanolamine funnels into the methylation pathway in which phosphatidylethanolamine N-methyltransferase (PEMT) then catalyzes three sequential N-methylation steps to convert phosphatidylethanolamine to phosphatidylcholine. PEMT uses S-adenosyl-L-methionine as a methyl donor.

Proteins
Phosphatidylethanolamine N-methyltransferase (PEMT, Q9UBM1); Phosphatidylserine decarboxylase proenzyme (PISD, Q9UG56); Ethanolamine-phosphate cytidylyltransferase (PCYT2, Q99447); Choline/ethanolaminephosphotransferase 1 (CEPT1, Q9Y6K0); Choline kinase alpha (CHKA, P35790); Choline-phosphate cytidylyltransferase A (PCYT1A, P49585)

Metabolites
Adenosine diphosphate; Adenosine triphosphate; CDP-Choline; CDP-Ethanolamine; Carbon dioxide; Choline; Cytidine monophosphate; Cytidine triphosphate; DG(22:0/20:3(5Z,8Z,11Z)/0:0); Ethanolamine; Hydrogen Ion; O-Phosphoethanolamine; PC(22:0/20:3(5Z,8Z,11Z)); PE(22:0/20:3(5Z,8Z,11Z)); PE-NMe(22:0/20:3(5Z,8Z,11Z)); PE-NMe2(22:0/20:3(5Z,8Z,11Z)); PS(22:0/20:3(5Z,8Z,11Z)); Phosphorylcholine; Pyrophosphate; S-Adenosylhomocysteine; S-Adenosylmethionine

Steps
1. PS(22:0/20:3(5Z,8Z,11Z)) => PE(22:0/20:3(5Z,8Z,11Z)) + Carbon dioxide; enzyme: Phosphatidylserine decarboxylase proenzyme (PISD)
2. PE(22:0/20:3(5Z,8Z,11Z)) + S-Adenosylmethionine => S-Adenosylhomocysteine + PE-NMe(22:0/20:3(5Z,8Z,11Z)); enzyme: Phosphatidylethanolamine N-methyltransferase (PEMT)
3. PE-NMe(22:0/20:3(5Z,8Z,11Z)) + S-Adenosylmethionine => S-Adenosylhomocysteine + PE-NMe2(22:0/20:3(5Z,8Z,11Z)); enzyme: Phosphatidylethanolamine N-methyltransferase (PEMT); EC 2.1.1.71
4. PE-NMe2(22:0/20:3(5Z,8Z,11Z)) + S-Adenosylmethionine => S-Adenosylhomocysteine + PC(22:0/20:3(5Z,8Z,11Z)); enzyme: Phosphatidylethanolamine N-methyltransferase (PEMT); EC 2.1.1.71
5. Ethanolamine + Adenosine triphosphate => Adenosine diphosphate + Hydrogen Ion + O-Phosphoethanolamine; enzyme: Choline kinase alpha (CHKA); EC 2.7.1.82
6. Cytidine triphosphate + O-Phosphoethanolamine => CDP-Ethanolamine + Pyrophosphate; enzyme: Ethanolamine-phosphate cytidylyltransferase (PCYT2); EC 2.7.7.14
7. DG(22:0/20:3(5Z,8Z,11Z)/0:0) + CDP-Ethanolamine => Cytidine monophosphate + PE(22:0/20:3(5Z,8Z,11Z)); enzyme: Choline/ethanolaminephosphotransferase 1 (CEPT1)
8. Choline + Adenosine triphosphate => Adenosine diphosphate + Phosphorylcholine; enzyme: Choline kinase alpha (CHKA)
9. Cytidine triphosphate + Phosphorylcholine => CDP-Choline + Pyrophosphate; enzyme: Choline-phosphate cytidylyltransferase A (PCYT1A); EC 2.7.7.15
10. DG(22:0/20:3(5Z,8Z,11Z)/0:0) + CDP-Choline => Cytidine monophosphate + PC(22:0/20:3(5Z,8Z,11Z)) + Hydrogen Ion; enzyme: Choline/ethanolaminephosphotransferase 1 (CEPT1)

References
PMID 19915674, PMID 22791820, PMID 10893425, PMID 24387990, PMID 24387991, PMID 7918629, PMID 9083101, PMID 14702039